Squalene and cholesterol synthesis in Enterococcus casseliflavus EC30
Subsystem of AGORA2 Enterococcus casseliflavus EC30, a genome-scale metabolic model of Enterococcus casseliflavus EC30, version 2.01. It holds 5 reactions and 5 genes.

reaction | equation | compartment | EC | gene rule | PMID
Hydroxymethylglutaryl CoA synthase | Coenzyme A + proton + Hydroxymethylglutaryl-CoA <-> Acetoacetyl-CoA + Acetyl-CoA + Water | cytosol | 2.3.3.10 | EGAG_RS12335 | -
Mevalonate Kinase (ATP) Cytosol | ATP + (R)-mevalonate -> (R)-5-phosphonatomevalonate(3-) + ADP + proton | cytosol | - | EGAG_RS09835 | -
Phosphomevalonate Kinase, Cytosol | (R)-5-phosphonatomevalonate(3-) + ATP -> (R)-5-Diphosphomevalonate + ADP | cytosol | - | EGAG_RS09825 | -
Diphosphomevalonate Decarboxylase, Cytosol | (R)-5-Diphosphomevalonate + ATP -> ADP + Carbon dioxide + Isopentenyl diphosphate + hydrogenphosphate | cytosol | - | EGAG_RS09830 | -
Isopentenyl-Diphosphate D-Isomerase | Isopentenyl diphosphate <-> Dimethylallyl diphosphate | cytosol | 5.3.3.2 | EGAG_RS09820 | -